De Novo Triacylglycerol Biosynthesis TG(18:1(9Z)/20:3(5Z,8Z,11Z)/20:3(5Z,8Z,11Z)) (SMP0090546, PW091566)

Organism: Rattus norvegicus
Category: Metabolic

Reactions
1. NADH + Dihydroxyacetone phosphate + Hydrogen Ion => NAD + Glycerol 3-phosphate; catalysed by Glycerol-3-phosphate dehydrogenase [NAD(+)], cytoplasmic (Gpd1l)
2. Oleoyl-CoA + Glycerol 3-phosphate => Coenzyme A + LPA(18:1(9Z)/0:0); catalysed by Glycerol-3-phosphate acyltransferase 2, mitochondrial (Gpat2)
3. Transport: LPA(18:1(9Z)/0:0) [Mitochondrial Outer Membrane] => LPA(18:1(9Z)/0:0) [Endoplasmic Reticulum Membrane]
4. LPA(18:1(9Z)/0:0) + Meadoyl-CoA => Coenzyme A + PA(18:1(9Z)/20:3(5Z,8Z,11Z)); catalysed by 1-acylglycerol-3-phosphate O-acyltransferase 1
5. PA(18:1(9Z)/20:3(5Z,8Z,11Z)) + Water => DG(18:1(9Z)/20:3(5Z,8Z,11Z)/0:0) + Phosphate; catalysed by Lipin 2
6. DG(18:1(9Z)/20:3(5Z,8Z,11Z)/0:0) + Meadoyl-CoA => Coenzyme A + TG(18:1(9Z)/20:3(5Z,8Z,11Z)/20:3(5Z,8Z,11Z)); catalysed by Diacylglycerol O-acyltransferase (Dgat1)

Linked pathways
Glycolysis via Dihydroxyacetone phosphate

Proteins
Glycerol-3-phosphate dehydrogenase [NAD(+)] (Gpd1l, D3ZAP9); Glycerol-3-phosphate acyltransferase 2, mitochondrial (Gpat2, D3ZI76); 1-acylglycerol-3-phosphate O-acyltransferase 1; Lipin 2; Diacylglycerol O-acyltransferase 1 (Dgat1, Q9ERM3)

Metabolites
Coenzyme A; DG(18:1(9Z)/20:3(5Z,8Z,11Z)/0:0); Dihydroxyacetone phosphate; Glycerol 3-phosphate; Hydrogen Ion; LPA(18:1(9Z)/0:0); Meadoyl-CoA; NAD; NADH; Oleoyl-CoA; PA(18:1(9Z)/20:3(5Z,8Z,11Z)); Phosphate; TG(18:1(9Z)/20:3(5Z,8Z,11Z)/20:3(5Z,8Z,11Z)); Water

Description
A triglyceride (TG, triacylglycerol, TAG, or triacylglyceride) is an ester derived from glycerol and three fatty acids. Triglycerides are the main constituents of body fat in humans and other animals, as well as vegetable fat. They are also present in the blood to enable the bidirectional transference of adipose fat and blood glucose from the liver, and are a major component of human skin oils (Wikipedia). De novo biosynthesis of triglycerides is also known as the phosphatidic acid pathway, and it is mainly associated with the liver and adipose tissue. All membrane-localized enzymes are coloured dark green in the image. First, dihydroxyacetone phosphate (or glycerone phosphate) from glycolysis is used by the cytosolic enzyme glycerol-3-phosphate dehydrogenase [NAD(+)] to synthesize sn-glycerol 3-phosphate. Second, the mitochondrial outer membrane enzyme glycerol-3-phosphate acyltransferase esterifies an acyl-group to the sn-1 position of sn-glycerol 3-phosphate to form 1-acyl-sn-glycerol 3-phosphate (lysophosphatidic acid or LPA). The next three steps are localized to the endoplasmic reticulum membrane. The enzyme 1-acyl-sn-glycerol-3-phosphate acyltransferase converts LPA into phosphatidic acid (1,2-diacyl-sn-glycerol 3-phosphate) by esterifying an acyl-group to the sn-2 position of the glycerol backbone. Next, magnesium-dependent phosphatidate phosphatase catalyzes the conversion of phosphatidic acid into diacylglycerol. Last, the enzyme diacylglycerol O-acyltransferase synthesizes triacylglycerol from diacylglycerol and a fatty acyl-CoA.